One subsystem of EX_glc__D_e10.0-EX_glu__L_e8.33Context_Model (extrevaro/e-merlin), a genome-scale metabolic model of Escherichia coli str. K-12 substr. MG1655: 5 reactions and 6 genes.
The model file names no subsystems; reactions are grouped by the subsystem or pathway that their identifiers have in BiGG, VMH, KEGG or MetaCyc, so a group may be only a fragment of its pathway.

- Acetyl-CoA + Glyoxylate + H2O -> CoA + H+ + L-Malate in the cytosol. Malate synthase (EC 2.3.3.9), encoded by glcB or aceB.
- L-Malate + NAD+ -> CO2 + NADH + Pyruvate in the cytosol. Malic enzyme (NAD) (EC 1.1.1.38, 1.1.1.39), encoded by maeA.
- L-Malate + NADP+ -> CO2 + NADPH + Pyruvate in the cytosol. Malic enzyme (NADP) (EC 1.1.1.40), encoded by maeB.
- CO2 + H2O + Phosphoenolpyruvate -> H+ + Oxaloacetate + Phosphate in the cytosol. Phosphoenolpyruvate carboxylase (EC 4.1.1.31), encoded by ppc.
- ATP C10H12N5O13P3 + Oxaloacetate -> ADP C10H12N5O10P2 + CO2 + Phosphoenolpyruvate in the cytosol. Phosphoenolpyruvate carboxykinase (EC 4.1.1.49), encoded by pck.

Subsystem: Anaplerotic Reactions